One subsystem of minNW_allOutput (diCenzo-GC/Tn-Core), a genome-scale metabolic model of an organism or community that the file does not name: 3 reactions and 8 genes.
The model file names no subsystems; reactions are grouped by the subsystem or pathway that their identifiers have in BiGG, VMH, KEGG or MetaCyc, so a group may be only a fragment of its pathway.

1. glutathione hydralase (periplasmic), EC 2.3.2.2, 3.4.19.13
   H2O + GSH <-> L-Glutamate + Cys-Gly  (cytosol)
   Genes: smb20585
   Note: PROTEIN_ASSOCIATION:ggt;KEGG_RID:R00494;PROTEIN_CLASS:3.4.11.4

2. membrane alanyl aminopeptidase, EC 3.4.11.1, 3.4.11.2, 3.4.11.23
   H2O + Cys-Gly <-> Glycine + L-Cysteine  (cytosol)
   Genes: smc02825 or sma1473 or smc02370 or (smb21002 or smc00298) or smc00585
   Note: PROTEIN_ASSOCIATION:(smc02825 or sma1473 or pepN or (map2 or map1) or pepA);KEGG_RID:R00899;PROTEIN_CLASS:3.4.13.3

3. glutathione:NADP+ oxidoreductase, EC 1.6.4.2, 1.8.1.7
   NADP + 2 GSH <-> H+ + NADPH + Oxidized glutathione  (cytosol)
   Genes: smc00154
   Note: PROTEIN_ASSOCIATION:gor;KEGG_RID:R00115;PROTEIN_CLASS:1.8.1.7

Subsystem: Glutathione metabolism